SRR9220025.asm1 (Gibbons-Lab/2021_microbiome_course_data): Folate Metabolism
Organism: an organism or community that the file does not name
11 reactions and 10 genes.
The model file names no subsystems; reactions are grouped by the subsystem or pathway that their identifiers have in BiGG, VMH, KEGG or MetaCyc, so a group may be only a fragment of its pathway.

1. Alkaline phosphatase  Dihydroneopterin (AKP1), EC 3.1.3.1
   2-Amino-4-hydroxy-6-(erythro-1,2,3-trihydroxypropyl)dihydropteridine triphosphate + 3 H2O => Dihydroneopterin + 2 H+ + 3 Phosphate  (cytosol)
   Genes: k141_53_27

2. Folate reductase (FOLR2), EC 1.5.1.3
   Folate + NADPH + H+ => 7,8-Dihydrofolate + NADP+  (cytosol)
   Genes: k141_39_92 or k141_52_106

3. Formate-tetrahydrofolate ligase (FTHFLi), EC 6.3.4.3
   ATP + Formate + 5,6,7,8-Tetrahydrofolate => 10-Formyltetrahydrofolate + ADP + Phosphate  (cytosol)
   Genes: k141_35_37 or k141_50_76

4. Methenyltetrahydrofolate cyclohydrolase (MTHFC), EC 1.5.1.15, 3.5.4.9
   H2O + 5,10-Methenyltetrahydrofolate <=> 10-Formyltetrahydrofolate + H+  (cytosol)
   Genes: k141_35_37 or k141_50_76

5. Glycolaldehyde dehydrogenase (GCALDD), EC 1.2.1.21
   Glycolaldehyde + H2O + NAD+ => Glycolate + 2 H+ + NADH  (cytosol)
   Genes: k141_55_20

6. Glycine Cleavage System (GLYCL), EC 1.4.4.2, 1.8.1.4, 2.1.2.10
   Glycine + NAD+ + 5,6,7,8-Tetrahydrofolate => CO2 + 5,10-Methylenetetrahydrofolate + NADH + Ammonium  (cytosol)
   Genes: k141_28_50

7. Methylenetetrahydrofolate dehydrogenase (NADP) (MTHFD), EC 1.5.1.5
   5,10-Methylenetetrahydrofolate + NADP+ <=> 5,10-Methenyltetrahydrofolate + NADPH  (cytosol)
   Genes: k141_35_37 or k141_50_76

8. Methenyltetrahydrofolate cyclohydrolase (MTHFC_1), EC 1.5.1.15, 3.5.4.9
   H2O + 5,10-Methenyltetrahydrofolate => 10-Formyltetrahydrofolate + H+  (cytosol)
   Genes: k141_35_37

9. Tetrahydrofolate aminomethyltransferase (THFAT), EC 2.1.2.10
   H2O + 5,10-Methenyltetrahydrofolate => 5-Formyltetrahydrofolate + H+  (cytosol)
   Genes: k141_10_92

10. 5 formethyltetrahydrofolate cyclo ligase (FTHFCL), EC 6.3.3.2
   5-Formyltetrahydrofolate + ATP => ADP + 5,10-Methenyltetrahydrofolate + Phosphate  (cytosol)
   Genes: k141_39_87

11. Methylenetetrahydrofolate dehydrogenase  NAD (MTHFD2i), EC 1.5.1.15
   5,10-Methylenetetrahydrofolate + NAD+ => 5,10-Methenyltetrahydrofolate + NADH  (cytosol)
   Genes: k141_35_37 or k141_50_38

Genes: k141_53_27, k141_39_92, k141_52_106, k141_39_87, k141_35_37, k141_50_76, k141_55_20, k141_28_50, k141_50_38, k141_10_92